AGORA2 Escherichia coli STEC B2F1: Starch and sucrose metabolism
Organism: Escherichia coli STEC B2F1
20 reactions and 14 genes.

- Maltose + maltotriose => D-glucose + Maltotetraose in the cytosol. Amylomaltase (maltotriose) (EC 2.4.1.25), encoded by BC34_RS05935.
- Maltose + phosphate <=> beta D-Glucose 1-phosphate + D-glucose in the cytosol. Maltose phosphorylase (EC 2.4.1.8), encoded by BC34_RS16145 and BC34_RS16145.
- phosphate + Trehalose <=> beta D-Glucose 1-phosphate + D-glucose in the cytosol. alpha,alpha-Trehalose:orthophosphate beta-D-glucosyltransferase (EC 2.4.1.64), encoded by BC34_RS16145 and BC34_RS16145.
- Maltose + Maltotetraose => D-glucose + maltopentaose in the cytosol. Amylomaltase (maltotetraose) (EC 2.4.1.25), encoded by BC34_RS05935.
- Maltose + maltopentaose => D-glucose + Maltohexaose in the cytosol. Amylomaltase (maltopentaose) (EC 2.4.1.25), encoded by BC34_RS05935.
- Maltose + Maltohexaose => D-glucose + maltoheptaose in the cytosol. Amylomaltase (maltohexaose) (EC 2.4.1.25), encoded by BC34_RS05935.
- maltoheptaose + phosphate <=> D-Glucose 1-phosphate + Maltohexaose in the cytosol. Maltodextrin phosphorylase (maltoheptaose) (EC 2.4.1.1), encoded by BC34_RS05930.
- maltopentaose + phosphate <=> D-Glucose 1-phosphate + Maltotetraose in the cytosol. Maltodextrin phosphorylase (maltopentaose) (EC 2.4.1.1), encoded by BC34_RS05930.
- Maltohexaose + phosphate <=> D-Glucose 1-phosphate + maltopentaose in the cytosol. Maltodextrin phosphorylase (maltohexaose) (EC 2.4.1.1), encoded by BC34_RS05930.
- cellobiose + H2O <=> 2 beta D-glucose in the cytosol. 1,4-beta-D-Glucan glucohydrolase, reversible (EC 3.2.1.21), encoded by BC34_RS12245.
- ADP alpha-D-glucoside(2-) => ADP + Glycogen + H+ in the cytosol. glycogen synthase (ADPGlc) (EC 2.4.1.21), encoded by BC34_RS05860.
- Glycogen + phosphate => D-Glucose 1-phosphate in the cytosol. glycogen phosphorylase, encoded by BC34_RS05930 or BC34_RS05865.
- H2O + Maltose => 2 D-glucose in the cytosol. Alpha-Glucosidase (EC 3.2.1.20), encoded by BC34_RS21480.
- H2O + Maltose 6-phosphate => D-Glucose 6-phosphate + D-glucose in the cytosol. maltose-6-phosphate hydrolase (EC 3.2.1.122), no gene assigned.
- D-Glucose 6-phosphate + UDPglucose => H+ + alpha,alpha-Trehalose 6-phosphate + UDP in the cytosol. alpha,alpha-trehalose-phosphate synthase (UDP-forming) (EC 2.4.1.15), encoded by BC34_RS13250.
- H2O + alpha,alpha-Trehalose 6-phosphate => D-Glucose 6-phosphate + D-glucose in the cytosol. trehalose-6-phosphate hydrolase (EC 3.2.1.93), encoded by BC34_RS01620.
- H2O + alpha,alpha-Trehalose 6-phosphate => phosphate + Trehalose in the cytosol. trehalose-phosphatase (EC 3.1.3.12), encoded by BC34_RS13245.
- H2O + Trehalose => 2 D-glucose in the cytosol. Alpha, Alpha-Trehalase (EC 3.2.1.28), encoded by BC34_RS17305 or BC34_RS05430.
- Acetyl-CoA + Maltose <=> Acetyl-maltose + CoA in the cytosol. maltose O-acetyltransferase (EC 2.3.1.79), encoded by BC34_RS21195.
- H2O + UDPglucose => D-Glucose 1-phosphate + 2 H+ + UMP in the cytosol. UDPglucose Pyrophosphohydrolase (EC 3.6.1.45, 3.6.1.8, 3.6.1.9), encoded by BC34_RS21090.

Genes: BC34_RS05935, BC34_RS12245, BC34_RS05930, BC34_RS05865, BC34_RS05860, BC34_RS21480, BC34_RS21195, BC34_RS16145, BC34_RS01620, BC34_RS13245, BC34_RS13250, BC34_RS17305, BC34_RS05430, BC34_RS21090